SRR9205791.asm1 (Gibbons-Lab/2021_microbiome_course_data): Oxidoreduction of electron transfer metabolites
Organism: an organism or community that the file does not name
3 reactions and 4 genes.
The model file names no subsystems; reactions are grouped by the subsystem or pathway that their identifiers have in BiGG, VMH, KEGG or MetaCyc, so a group may be only a fragment of its pathway.

- Oxidized ferredoxin + Hydrogen → Reduced ferredoxin + 2 H+ in the cytosol. FNRR3, encoded by k141_45_28 or k141_56_30.
- 4.5 H+ [cytosol] + NADH [cytosol] + Ubiquinone-8 [cytosol] → 3.5 H+ [extracellular space] + NAD+ [cytosol] + Ubiquinol-8 [cytosol]. NADH dehydrogenase (ubiquinone-8 & 3.5 protons) (EC 1.6.5.3), encoded by k141_56_29 and k141_56_30 and k141_56_31. MetaNetX MNXR101873.
- H+ + NADPH + Succinyl-CoA ⇌ CoA + NADP+ + Succinic semialdehyde in the cytosol. Succinyl-coA reductase (NADPH) (EC 1.2.1.76), no gene assigned. Rhea 26450, 26451; KEGG R09280; MetaNetX MNXR104542.

Genes: k141_45_28, k141_56_30, k141_56_29, k141_56_31